Cardiolipin Biosynthesis CL(18:0/22:5(4Z,7Z,10Z,13Z,16Z)/14:0/22:6(4Z,7Z,10Z,13Z,16Z,19Z)) (SMP0213328)

Organism: Homo sapiens
Category: Metabolite Pathway / Metabolic

Reactions among these elements:
1. Dihydroxyacetone phosphate + NADH => Glycerol 3-phosphate + NAD; catalyst: Glycerol-3-phosphate dehydrogenase [NAD(+)], cytoplasmic (GPD1)
2. LysoPA(18:0/0:0) + Osbondoyl-CoA => PA(18:0/22:5(4Z,7Z,10Z,13Z,16Z)) + Coenzyme A; catalyst: 1-Acyl-sn-glycerol-3-phosphate acyltransferase epsilon (AGPAT5)
3. Cytidine triphosphate + PA(18:0/22:5(4Z,7Z,10Z,13Z,16Z)) => Pyrophosphate + CDP-DG(18:0/22:5(4Z,7Z,10Z,13Z,16Z)); catalyst: Phosphatidate cytidylyltransferase 2 (CDS2)
4. CDP-DG(18:0/22:5(4Z,7Z,10Z,13Z,16Z)) + Glycerol 3-phosphate => PGP(18:0/22:5(4Z,7Z,10Z,13Z,16Z)) + Cytidine monophosphate; catalyst: CDP-diacylglycerol--glycerol-3-phosphate 3-phosphatidyltransferase, mitochondrial (PGS1)

Proteins:
Glycerol-3-phosphate dehydrogenase [NAD(+)], cytoplasmic (GPD1, P21695); 1-Acyl-sn-glycerol-3-phosphate acyltransferase epsilon (AGPAT5, Q9NUQ2); Phosphatidate cytidylyltransferase 2 (CDS2, O95674); CDP-diacylglycerol--glycerol-3-phosphate 3-phosphatidyltransferase, mitochondrial (PGS1, Q32NB8); Phosphatidylglycerophosphatase and protein-tyrosine phosphatase 1 (PTPMT1, Q8WUK0); Cardiolipin synthase (CRLS1, Q9UJA2); Glycerol-3-phosphate acyltransferase

Genes in the diagram:
GPAM

Metabolites:
CDP-DG(18:0/22:5(4Z,7Z,10Z,13Z,16Z)); Coenzyme A; Cytidine monophosphate; Cytidine triphosphate; Dihydroxyacetone phosphate; Glycerol 3-phosphate; Heptadecanoyl-CoA; Hydrogen Ion; LysoPA(18:0/0:0); NAD; NADH; Osbondoyl-CoA; PA(18:0/22:5(4Z,7Z,10Z,13Z,16Z)); PG(16:0/16:0); PGP(18:0/22:5(4Z,7Z,10Z,13Z,16Z)); Phosphate; Pyrophosphate; Water

Summary:
Cardiolipin (CL) is an important component of the inner mitochondrial membrane where it constitutes about 20% of the total lipid composition. It is essential for the optimal function of numerous enzymes that are involved in mitochondrial energy metabolism (Wikipedia). Cardiolipin biosynthesis occurs mainly in the mitochondria, but there also exists an alternative synthesis route for CDP-diacylglycerol that takes place in the endoplasmic reticulum. This second route may supplement this pathway. All membrane-localized enzymes are coloured dark green in the image. First, dihydroxyacetone phosphate (or glycerone phosphate) from glycolysis is used by the cytosolic enzyme glycerol-3-phosphate dehydrogenase [NAD(+)] to synthesize sn-glycerol 3-phosphate. Second, the mitochondrial outer membrane enzyme glycerol-3-phosphate acyltransferase esterifies an acyl-group to the sn-1 position of sn-glycerol 3-phosphate to form 1-acyl-sn-glycerol 3-phosphate (lysophosphatidic acid or LPA). Third, the enzyme 1-acyl-sn-glycerol-3-phosphate acyltransferase converts LPA into phosphatidic acid (PA or 1,2-diacyl-sn-glycerol 3-phosphate) by esterifying an acyl-group to the sn-2 position of the glycerol backbone. PA is then transferred to the inner mitochondrial membrane to continue cardiolipin synthesis. Fourth, magnesium-dependent phosphatidate cytidylyltransferase catalyzes the conversion of PA into CDP-diacylglycerol. Fifth, CDP-diacylglycerol--glycerol-3-phosphate 3-phosphatidyltransferase synthesizes phosphatidylglycerophosphate (PGP). Sixth, phosphatidylglycerophosphatase and protein-tyrosine phosphatase dephosphorylates PGP to form phosphatidylglycerol (PG). Last, cardiolipin synthase catalyzes the synthesis of cardiolipin by transferring a phosphatidyl group from a second CDP-diacylglycerol to PG. It requires a divalent metal cation cofactor.

References:
PMID 16678169, PMID 21173190, PMID 22409430, PMID 18238778, PMID 16460752, PMID 24549054, PMID 7772607, PMID 14702039, PMID 17974005